Fructose and mannose metabolism in Brevibacillus agri 5-2
Subsystem of AGORA 1.03 Brevibacillus agri 5-2, a genome-scale metabolic model of Brevibacillus agri 5-2. It holds 14 reactions and 19 genes.

1. Fucokinase (FK), EC 2.7.1.52
   ATP + L-fucose → ADP + L-Fucose 1-phosphate + proton  (cytosol)
   Genes: g.240096.CDS.2724

2. mannitol-1-phosphate 5-dehydrogenase (M1PD), EC 1.1.1.17
   D-Mannitol 1-phosphate + Nicotinamide adenine dinucleotide ⇌ D-Fructose 6-phosphate + proton + Nicotinamide adenine dinucleotide - reduced  (cytosol)
   Genes: g.240096.CDS.1456 or g.240096.CDS.1456

3. Mannose-6-Phosphate Isomerase (MAN6PI), EC 5.3.1.8
   D-Mannose 6-phosphate ⇌ D-Fructose 6-phosphate  (cytosol)
   Genes: g.240096.CDS.2222 or g.240096.CDS.2106

4. sorbitol-6-phosphate dehydrogenase (SBTPD), EC 1.1.1.140
   Nicotinamide adenine dinucleotide + D-Sorbitol 6-phosphate ⇌ D-Fructose 6-phosphate + proton + Nicotinamide adenine dinucleotide - reduced  (cytosol)
   Genes: g.240096.CDS.1610 or g.240096.CDS.1610

5. UTP:D-Fructose-6-Phosphate 1-Phosphotransferase (r0191)
   D-Fructose 6-phosphate + UTP → D-Fructose 1,6-bisphosphate + proton + UDP  (cytosol)
   Genes: g.240096.CDS.5035 or g.240096.CDS.5427

6. mannose-1-phosphate guanylyltransferase (MAN1PT), EC 2.7.7.13
   GTP + proton + D-Mannose 1-phosphate → GDP-alpha-D-mannose(2-) + Diphosphate  (cytosol)
   Genes: g.240096.CDS.2643 or g.240096.CDS.2643

7. GDP-D-Mannose Dehydratase (GMAND), EC 4.2.1.47
   GDP-alpha-D-mannose(2-) → GDP-4-dehydro-6-deoxy-alpha-D-mannose(2-) + Water  (cytosol)
   Genes: g.240096.CDS.3921

8. Mannose-1-Phosphate Guanylyltransferase (GDP) (MAN1PT2), EC 2.7.7.22
   GDP + proton + D-Mannose 1-phosphate → GDP-alpha-D-mannose(2-) + hydrogenphosphate  (cytosol)
   Genes: g.240096.CDS.4206 or g.240096.CDS.4206

9. Phosphomannomutase (PMANM), EC 5.4.2.8
   D-Mannose 1-phosphate ⇌ D-Mannose 6-phosphate  (cytosol)
   Genes: g.240096.CDS.2643 or g.240096.CDS.4406

10. xylose isomerase (XYLI2), EC 5.3.1.5
   D-glucose ⇌ D-Fructose  (cytosol)
   Genes: g.240096.CDS.2176

11. Hexokinase (D-Fructose:ATP) (HEX7), EC 2.7.1.1, 2.7.1.4
   ATP + D-Fructose → ADP + D-Fructose 6-phosphate + proton  (cytosol)
   Genes: g.240096.CDS.5396

12. Ketohexokinase (KHK), EC 2.7.1.3
   ATP + D-Fructose → ADP + D-Fructose 1-phosphate + proton  (cytosol)
   Genes: g.240096.CDS.4208

13. D-Fructose 1-Phosphate D-Glyceraldehyde-3-Phosphate-Lyase (FBA2), EC 4.1.2.13
   D-Fructose 1-phosphate ⇌ Dihydroxyacetone phosphate + D-Glyceraldehyde  (cytosol)
   Genes: g.240096.CDS.97 or g.240096.CDS.1400 or g.240096.CDS.112

14. Triokinase (TRIOK), EC 2.7.1.28
   ATP + D-Glyceraldehyde → ADP + Glyceraldehyde 3-phosphate + proton  (cytosol)
   Genes: g.240096.CDS.5435 or g.240096.CDS.2010